Cardiolipin Biosynthesis CL(i-14:0/i-12:0/a-21:0/i-24:0) (SMP0061736, PW062688)

Organism: Homo sapiens
Category: Disease

Steps
1. NADH + Dihydroxyacetone phosphate + Hydrogen Ion => NAD + Glycerol 3-phosphate; enzyme: Glycerol-3-phosphate dehydrogenase [NAD(+)], cytoplasmic (GPD1)
2. Isotetradecanoyl-CoA + Glycerol 3-phosphate => Coenzyme A + LPA(i-14:0/0:0); enzyme: Glycerol-3-phosphate acyltransferase 1, mitochondrial (GPAM)
3. LPA(i-14:0/0:0) + Isododecanoyl-CoA => Coenzyme A + PA(i-14:0/i-12:0); enzyme: 1-acyl-sn-glycerol-3-phosphate acyltransferase epsilon (AGPAT5)
4. PA(i-14:0/i-12:0) + Cytidine triphosphate => CDP-DG(i-14:0/i-12:0) + Pyrophosphate; enzyme: Phosphatidate cytidylyltransferase 2 (CDS2); EC 2.7.7.41
5. CDP-DG(i-14:0/i-12:0) + Glycerol 3-phosphate => Cytidine monophosphate + PGP(i-14:0/i-12:0); enzyme: CDP-diacylglycerol--glycerol-3-phosphate 3-phosphatidyltransferase, mitochondrial (PGS1); EC 2.7.8.5
6. Water + PGP(i-14:0/i-12:0) => PG(i-14:0/i-12:0) + Phosphate; enzyme: Phosphatidylglycerophosphatase and protein-tyrosine phosphatase 1 (PTPMT1)
7. PG(i-14:0/i-12:0) + CDP-DG(a-21:0/i-24:0) => Cytidine monophosphate + CL(i-14:0/i-12:0/a-21:0/i-24:0); enzyme: Cardiolipin synthase (CRLS1)

Linked pathways
Glycolysis via Dihydroxyacetone phosphate

Proteins
Phosphatidate cytidylyltransferase 2 (CDS2, O95674); Cardiolipin synthase (CRLS1, Q9UJA2); CDP-diacylglycerol--glycerol-3-phosphate 3-phosphatidyltransferase, mitochondrial (PGS1, Q32NB8); Glycerol-3-phosphate acyltransferase 1, mitochondrial (GPAM, Q9HCL2); Glycerol-3-phosphate dehydrogenase [NAD(+)], cytoplasmic (GPD1, P21695); Phosphatidylglycerophosphatase and protein-tyrosine phosphatase 1 (PTPMT1, Q8WUK0); 1-acyl-sn-glycerol-3-phosphate acyltransferase epsilon (AGPAT5, Q9NUQ2)

Metabolites
CDP-DG(a-21:0/i-24:0); CDP-DG(i-14:0/i-12:0); CL(i-14:0/i-12:0/a-21:0/i-24:0); Coenzyme A; Cytidine monophosphate; Cytidine triphosphate; Dihydroxyacetone phosphate; Glycerol 3-phosphate; Hydrogen Ion; Isododecanoyl-CoA; Isotetradecanoyl-CoA; LPA(i-14:0/0:0); NAD; NADH; PA(i-14:0/i-12:0); PG(i-14:0/i-12:0); PGP(i-14:0/i-12:0); Phosphate; Pyrophosphate; Water

Summary
Cardiolipin (CL) is an important component of the inner mitochondrial membrane where it constitutes about 20% of the total lipid composition. It is essential for the optimal function of numerous enzymes that are involved in mitochondrial energy metabolism. (Wikipedia) Cardiolipin biosynthesis occurs mainly in the mitochondria, but there also exists an alternative synthesis route for CDP-diacylglycerol that takes place in the endoplasmic reticulum. This second route may supplement this pathway. All membrane-localized enzymes are coloured dark green in the image. First, dihydroxyacetone phosphate (or glycerone phosphate) from glycolysis is used by the cytosolic enzyme glycerol-3-phosphate dehydrogenase [NAD(+)] to synthesize sn-glycerol 3-phosphate. Second, the mitochondrial outer membrane enzyme glycerol-3-phosphate acyltransferase esterifies an acyl-group to the sn-1 position of sn-glycerol 3-phosphate to form 1-acyl-sn-glycerol 3-phosphate (lysophosphatidic acid or LPA). Third, the enzyme 1-acyl-sn-glycerol-3-phosphate acyltransferase converts LPA into phosphatidic acid (PA or 1,2-diacyl-sn-glycerol 3-phosphate) by esterifying an acyl-group to the sn-2 position of the glycerol backbone. PA is then transferred to the inner mitochondrial membrane to continue cardiolipin synthesis. Fourth, magnesium-dependent phosphatidate cytidylyltransferase catalyzes the conversion of PA into CDP-diacylglycerol. Fifth, CDP-diacylglycerol--glycerol-3-phosphate 3-phosphatidyltransferase synthesizes phosphatidylglycerophosphate (PGP). Sixth, phosphatidylglycerophosphatase and protein-tyrosine phosphatase dephosphorylates PGP to form phosphatidylglycerol (PG). Last, cardiolipin synthase catalyzes the synthesis of cardiolipin by transferring a phosphatidyl group from a second CDP-diacylglycerol to PG. It requires a divalent metal cation cofactor. Newly synthesized cardiolipins undergo remodeling, a process carried out by the enzyme tafazzin. A mutated tafazzin gene disrupts this post-synthetic remodeling and causes Barth syndrome (BTHS), an X-linked human disease (PMID: 16973164). BTHS patients seem to lack acyl specificity and consequently, many potential cardiolipin species can exist (PMID: 16226238).

References
PMID 16678169, PMID 21173190, PMID 22409430, PMID 18238778, PMID 16460752, PMID 24549054, PMID 7772607, PMID 14702039, PMID 17974005